# Cardiolipin Biosynthesis CL(i-12:0/14:0/i-21:0/25:0) (SMP0676139)

Organism: Rattus norvegicus
Category: Metabolite Pathway / Metabolic
Propagated by homology from SMP0231251

## Description
Cardiolipin (CL) is an important component of the inner mitochondrial membrane where it constitutes about 20% of the total lipid composition. It is essential for the optimal function of numerous enzymes that are involved in mitochondrial energy metabolism (Wikipedia). Cardiolipin biosynthesis occurs mainly in the mitochondria, but there also exists an alternative synthesis route for CDP-diacylglycerol that takes place in the endoplasmic reticulum. This second route may supplement this pathway. All membrane-localized enzymes are coloured dark green in the image. First, dihydroxyacetone phosphate (or glycerone phosphate) from glycolysis is used by the cytosolic enzyme glycerol-3-phosphate dehydrogenase [NAD(+)] to synthesize sn-glycerol 3-phosphate. Second, the mitochondrial outer membrane enzyme glycerol-3-phosphate acyltransferase esterifies an acyl-group to the sn-1 position of sn-glycerol 3-phosphate to form 1-acyl-sn-glycerol 3-phosphate (lysophosphatidic acid or LPA). Third, the enzyme 1-acyl-sn-glycerol-3-phosphate acyltransferase converts LPA into phosphatidic acid (PA or 1,2-diacyl-sn-glycerol 3-phosphate) by esterifying an acyl-group to the sn-2 position of the glycerol backbone. PA is then transferred to the inner mitochondrial membrane to continue cardiolipin synthesis. Fourth, magnesium-dependent phosphatidate cytidylyltransferase catalyzes the conversion of PA into CDP-diacylglycerol. Fifth, CDP-diacylglycerol--glycerol-3-phosphate 3-phosphatidyltransferase synthesizes phosphatidylglycerophosphate (PGP). Sixth, phosphatidylglycerophosphatase and protein-tyrosine phosphatase dephosphorylates PGP to form phosphatidylglycerol (PG). Last, cardiolipin synthase catalyzes the synthesis of cardiolipin by transferring a phosphatidyl group from a second CDP-diacylglycerol to PG. It requires a divalent metal cation cofactor.

## References
PMID 15057822, PMID 22673903, PMID 15489334, PMID 15632090